One subsystem of AGORA2 Bacteroides vulgatus ERR2221273, a genome-scale metabolic model of Bacteroides vulgatus ERR2221273, version 2.01: 39 reactions and 18 genes.

- Acetyl-CoA + D-Glucosamine 1-phosphate → N-Acetyl-D-glucosamine 1-phosphate + CoA + H+ in the cytosol. glucosamine-1-phosphate N-acetyltransferase (EC 2.3.1.157), no gene assigned. MetaNetX MNXR2417.
- ATP + Ammonium + Undecaprenyl-diphospho-N-acetylmuramoyl-(N-acetylglucosamine)-L-alanyl-D-glutamyl-L-lysyl-D-alanyl-D-alanine → ADP + H+ + phosphate + Undecaprenyl-diphospho-N-acetylmuramoyl-(N-acetylglucosamine)-L-alanyl-D-glutaminyl-L-lysyl-D-alanyl-D-alanine in the cytosol. glutamine synthetase (uaaAgld) (EC 6.3.1.2), encoded by ERR2221273.contigs.RAST.CDS.4047. MetaNetX MNXR83019.
- D-Glucosamine 1-phosphate ⇌ D-Glucosamine 6-phosphate in the cytosol. phosphoglucosamine mutase (EC 5.4.2.10), encoded by ERR2221273.contigs.RAST.CDS.3383. MetaNetX MNXR4183.
- Prenol-45n teichoic acid + 45 UDPglucose ⇌ 45 H+ + Prenol-45n teichoic acid-glucose substituted + 45 UDP in the cytosol. Polyglycerol-phosphate alpha-glucosyltransferase, encoded by ERR2221273.contigs.RAST.CDS.2494. MetaNetX MNXR80491.
- dTDP-4-dehydro-6-deoxy-alpha-D-glucose(2-) → dTDP-4-dehydro-6-deoxy-L-mannose(2-) in the cytosol. DTDP-4-Dehydrorhamnose 3, 5-Epimerase (EC 5.1.3.13), encoded by ERR2221273.contigs.RAST.CDS.822 or ERR2221273.contigs.RAST.CDS.1436 or ERR2221273.contigs.RAST.CDS.2515. MetaNetX MNXR74752.
- Myristoyllipoteichoic acid (n=24), linked, unsubstituted + 24 UDPglucose ⇌ 24 H+ + Myristoyllipoteichoic acid (n=24), linked, glucose substituted + 24 UDP in the cytosol. Myristoyl-lipoteichoic acid synthesis n=24 linked glucose substituted, encoded by ERR2221273.contigs.RAST.CDS.2494. MetaNetX MNXR80535.
- Palmitoyllipoteichoic acid (n=24), linked, unsubstituted + 24 UDPglucose ⇌ 24 H+ + Palmitoyllipoteichoic acid (n=24), linked, glucose substituted + 24 UDP in the cytosol. Palmitoyl-lipoteichoic acid synthesis n=24 linked glucose substituted, encoded by ERR2221273.contigs.RAST.CDS.2494. MetaNetX MNXR80534.
- Stearoyllipoteichoic acid (n=24), linked, unsubstituted + 24 UDPglucose ⇌ 24 H+ + Stearoyllipoteichoic acid (n=24), linked, glucose substituted + 24 UDP in the cytosol. Stearoyl-lipoteichoic acsd synthesis n=24 linked glucose substituted, encoded by ERR2221273.contigs.RAST.CDS.2494. MetaNetX MNXR80536.
- Anteisopentadecanoyllipoteichoic acid (n=24), linked, unsubstituted + 24 UDPglucose ⇌ Anteisopentadecanoyllipoteichoic acid (n=24), linked, glucose substituted + 24 H+ + 24 UDP in the cytosol. Anteisopentadecanoyl-lipoteichoic acid synthesis n=24 linked glucose substituted, encoded by ERR2221273.contigs.RAST.CDS.2494. MetaNetX MNXR80541.
- Anteisoheptadecanoyllipoteichoic acid (n=24), linked, unsubstituted + 24 UDPglucose ⇌ Anteisoheptadecanoyllipoteichoic acid (n=24), linked, glucose substituted + 24 H+ + 24 UDP in the cytosol. Anteisoheptadecanoyl-lipoteichoic acid synthesis n=24 linked glucose substituted, encoded by ERR2221273.contigs.RAST.CDS.2494. MetaNetX MNXR80538.
- Isotetradecanoyllipoteichoic acid (n=24), linked, unsubstituted + 24 UDPglucose ⇌ 24 H+ + Isotetradecanoyllipoteichoic acid (n=24), linked, glucose substituted + 24 UDP in the cytosol. Isotetradecanoyl-lipoteichoic acid synthesis n=24 linked glucose substituted, encoded by ERR2221273.contigs.RAST.CDS.2494. MetaNetX MNXR80539.
- Isopentadecanoyllipoteichoic acid (n=24), linked, unsubstituted + 24 UDPglucose ⇌ 24 H+ + Isopentadecanoyllipoteichoic acid (n=24), linked, glucose substituted + 24 UDP in the cytosol. Isopentadecanoyl-lipoteichoic acid synthesis n=24 linked glucose substituted, encoded by ERR2221273.contigs.RAST.CDS.2494. MetaNetX MNXR80540.
- Isohexadecanoyllipoteichoic acid (n=24), linked, unsubstituted + 24 UDPglucose ⇌ 24 H+ + Isohexadecanoyllipoteichoic acid (n=24), linked, glucose substituted + 24 UDP in the cytosol. Isohexadecanoyl-lipoteichoic acid synthesis n=24 linked glucose substituted, encoded by ERR2221273.contigs.RAST.CDS.2494. MetaNetX MNXR80542.
- Isoheptadecanoyllipoteichoic acid (n=24), linked, unsubstituted + 24 UDPglucose ⇌ 24 H+ + Isoheptadecanoyllipoteichoic acid (n=24), linked, glucose substituted + 24 UDP in the cytosol. Isoheptadecanoyl-lipoteichoic acid synthesis n=24 linked glucose substituted, encoded by ERR2221273.contigs.RAST.CDS.2494. MetaNetX MNXR80537.
- Myristoyllipoteichoic acid (n=24), linked, unsubstituted + 24 UDP-N-acetyl-alpha-D-glucosamine(2-) ⇌ 24 H+ + Myristoyllipoteichoic acid (n=24), linked, N-acetyl-D-glucosamine + 24 UDP in the cytosol. myristoyl-lipoteichoic acid synthesis (n=24), linked, N-acetylglucosamine substituted (EC 2.7.8.-), encoded by ERR2221273.contigs.RAST.CDS.2694. MetaNetX MNXR67455.
- Palmitoyllipoteichoic acid (n=24), linked, unsubstituted + 24 UDP-N-acetyl-alpha-D-glucosamine(2-) ⇌ 24 H+ + Palmitoyllipoteichoic acid (n=24), linked, N-acetyl-D-glucosamine + 24 UDP in the cytosol. palmitoyl-lipoteichoic acid synthesis (n=24), linked, N-acetylglucosamine substituted (EC 2.7.8.-), encoded by ERR2221273.contigs.RAST.CDS.2694. MetaNetX MNXR67454.
- Stearoyllipoteichoic acid (n=24), linked, unsubstituted + 24 UDP-N-acetyl-alpha-D-glucosamine(2-) ⇌ 24 H+ + Stearoyllipoteichoic acid (n=24), linked, N-acetyl-D-glucosamine + 24 UDP in the cytosol. stearoyl-lipoteichoic acid synthesis (n=24), linked, N-acetylglucosamine substituted (EC 2.7.8.-), encoded by ERR2221273.contigs.RAST.CDS.2694. MetaNetX MNXR67456.
- Anteisopentadecanoyllipoteichoic acid (n=24), linked, unsubstituted + 24 UDP-N-acetyl-alpha-D-glucosamine(2-) ⇌ Anteisopentadecanoyllipoteichoic acid (n=24), linked, N-acetyl-D-glucosamine + 24 H+ + 24 UDP in the cytosol. anteisopentadecanoyl-lipoteichoic acid synthesis (n=24), linked, N-acetylglucosamine substituted (EC 2.7.8.-), encoded by ERR2221273.contigs.RAST.CDS.2694. MetaNetX MNXR67461.
- Anteisoheptadecanoyllipoteichoic acid (n=24), linked, unsubstituted + 24 UDP-N-acetyl-alpha-D-glucosamine(2-) ⇌ Anteisoheptadecanoyllipoteichoic acid (n=24), linked, N-acetyl-D-glucosamine + 24 H+ + 24 UDP in the cytosol. anteisoheptadecanoyl-lipoteichoic acid synthesis (n=24), linked, N-acetylglucosamine substituted (EC 2.7.8.-), encoded by ERR2221273.contigs.RAST.CDS.2694. MetaNetX MNXR67458.
- Isotetradecanoyllipoteichoic acid (n=24), linked, unsubstituted + 24 UDP-N-acetyl-alpha-D-glucosamine(2-) ⇌ 24 H+ + Isotetradecanoyllipoteichoic acid (n=24), linked, N-acetyl-D-glucosamine + 24 UDP in the cytosol. isotetradecanoyl-lipoteichoic acid synthesis (n=24), linked, N-acetylglucosamine substituted (EC 2.7.8.-), encoded by ERR2221273.contigs.RAST.CDS.2694. MetaNetX MNXR67459.
- Isopentadecanoyllipoteichoic acid (n=24), linked, unsubstituted + 24 UDP-N-acetyl-alpha-D-glucosamine(2-) ⇌ 24 H+ + Isopentadecanoyllipoteichoic acid (n=24), linked, N-acetyl-D-glucosamine + 24 UDP in the cytosol. isopentadecanoyl-lipoteichoic acid synthesis (n=24), linked, N-acetylglucosamine substituted (EC 2.7.8.-), encoded by ERR2221273.contigs.RAST.CDS.2694. MetaNetX MNXR67460.
- Isohexadecanoyllipoteichoic acid (n=24), linked, unsubstituted + 24 UDP-N-acetyl-alpha-D-glucosamine(2-) ⇌ 24 H+ + Isohexadecanoyllipoteichoic acid (n=24), linked, N-acetyl-D-glucosamine + 24 UDP in the cytosol. isohexadecanoyl-lipoteichoic acid synthesis (n=24), linked, N-acetylglucosamine substituted (EC 2.7.8.-), encoded by ERR2221273.contigs.RAST.CDS.2694. MetaNetX MNXR67462.
- Isoheptadecanoyllipoteichoic acid (n=24), linked, unsubstituted + 24 UDP-N-acetyl-alpha-D-glucosamine(2-) ⇌ 24 H+ + Isoheptadecanoyllipoteichoic acid (n=24), linked, N-acetyl-D-glucosamine + 24 UDP in the cytosol. isoheptadecanoyl-lipoteichoic acid synthesis (n=24), linked, N-acetylglucosamine substituted (EC 2.7.8.-), encoded by ERR2221273.contigs.RAST.CDS.2694. MetaNetX MNXR67457.
- 45 UDP-N-acetyl-D-galactosamine(2-) + 45 UDP-D-glucuronate ⇌ 45 H+ + teichuronic acid (GlcA + GalNac, 45 repeating unit) + 45 UDP + 45 UMP in the cytosol. teichuronic acid n=45 unlinked GalNAc-GlcA repeated, encoded by unknown genes and (ERR2221273.contigs.RAST.CDS.543 or ERR2221273.contigs.RAST.CDS.3024). MetaNetX MNXR67395.
- H+ + NADPH + UDP-N-acetyl-3-O-(1-carboxyvinyl)-D-glucosamine → NADP+ + UDP-N-acetylmuramate in the cytosol. UDP-N-acetylenolpyruvoylglucosamine reductase (EC 1.1.1.158), encoded by ERR2221273.contigs.RAST.CDS.2970. MetaNetX MNXR55988.
- L-alanine + ATP + UDP-N-acetylmuramate → ADP + H+ + phosphate + UDP-N-acetylmuramoyl-L-alanine in the cytosol. UDP-N-acetylmuramoyl-L-alanine synthetase (EC 6.3.2.8), encoded by ERR2221273.contigs.RAST.CDS.726. MetaNetX MNXR55986.
- ATP + D-Glutamate + UDP-N-acetylmuramoyl-L-alanine → ADP + H+ + phosphate + UDP-N-acetylmuramoyl-L-alanyl-D-glutamate in the cytosol. UDP-N-acetylmuramoyl-L-alanyl-D-glutamate synthetase (EC 6.3.2.9), encoded by ERR2221273.contigs.RAST.CDS.723. MetaNetX MNXR5205.
- meso-2,6-Diaminoheptanedioate + ATP + UDP-N-acetylmuramoyl-L-alanyl-D-glutamate → ADP + H+ + phosphate + UDP-N-acetylmuramoyl-L-alanyl-D-gamma-glutamyl-meso-2,6-diaminopimelate in the cytosol. UDP-N-acetylmuramoyl-L-alanyl-D-glutamyl-meso-2,6-diaminopimelate synthetase (EC 6.3.2.13), encoded by ERR2221273.contigs.RAST.CDS.721. MetaNetX MNXR5186.
- D-Alanyl-D-alanine + ATP + UDP-N-acetylmuramoyl-L-alanyl-D-gamma-glutamyl-meso-2,6-diaminopimelate → ADP + H+ + phosphate + UDP-N-acetylmuramoyl-L-alanyl-D-glutamyl-meso-2,6-diaminopimeloyl-D-alanyl-D-alanine in the cytosol. UDP-N-acetylmuramoyl-L-alanyl-D-glutamyl-meso-2,6-diaminopimeloyl-D-alanyl-D-alanine synthetase (EC 6.3.2.15), no gene assigned. MetaNetX MNXR5251.
- Undecaprenyl phosphate + UDP-N-acetylmuramoyl-L-alanyl-D-glutamyl-meso-2,6-diaminopimeloyl-D-alanyl-D-alanine → Undecaprenyl-diphospho-N-acetylmuramoyl-L-alanyl-D-glutamyl-meso-2,6-diaminopimeloyl-D-alanyl-D-alanine + UMP in the cytosol. phospho-N-acetylmuramoyl-pentapeptide-transferase (meso-2,6-diaminopimelate) (EC 2.7.8.13), encoded by ERR2221273.contigs.RAST.CDS.722. MetaNetX MNXR4101.
- UDP-N-acetyl-alpha-D-glucosamine(2-) + Undecaprenyl-diphospho-N-acetylmuramoyl-L-alanyl-D-glutamyl-meso-2,6-diaminopimeloyl-D-alanyl-D-alanine → H+ + Undecaprenyl-diphospho-N-acetylmuramoyl-(N-acetylglucosamine)-L-ala-D-glu-meso-2,6-diaminopimeloyl-D-ala-D-ala + UDP in the cytosol. UDP-N-acetylglucosamine-N-acetylmuramyl-(pentapeptide)pyrophosphoryl-undecaprenol N-acetylglucosamine transferase (EC 2.4.1.227), encoded by ERR2221273.contigs.RAST.CDS.725. MetaNetX MNXR55985.
- ATP + Ammonium + Undecaprenyl-diphospho-N-acetylmuramoyl-(N-acetylglucosamine)-L-ala-D-glu-meso-2,6-diaminopimeloyl-D-ala-D-ala → ADP + H+ + phosphate + Undecaprenyl-diphospho-N-acetylmuramoyl-(N-acetylglucosamine)-L-alanyl-D-glutaminyl-meso-2,6-diaminopimeloyl-D-alanyl-D-alanine in the cytosol. glutamine synthetase (uaagmda) (EC 6.3.1.2), encoded by ERR2221273.contigs.RAST.CDS.4047. MetaNetX MNXR83021.
- Peptidoglycan polymer (n-1 subunits) + H+ + Undecaprenyl-diphospho-N-acetylmuramoyl-(N-acetylglucosamine)-L-ala-D-glu-meso-2,6-diaminopimeloyl-D-ala-D-ala → Peptidoglycan polymer (n subunits) + CO2 + Undecaprenyl diphosphate in the cytosol. Peptidoglycan subunit synthesis, no gene assigned. MetaNetX MNXR67415.
- H2O + Undecaprenyl diphosphate → H+ + phosphate + Undecaprenyl phosphate in the cytosol. undecaprenyl-diphosphatase (EC 3.6.1.27), encoded by ERR2221273.contigs.RAST.CDS.448. MetaNetX MNXR55989.
- UDP-N-acetyl-alpha-D-glucosamine(2-) + Undecaprenyl phosphate → UMP + Undecaprenyl diphospho N-acetyl-glucosamine in the cytosol. UDP-N-acetylglucosamine:undecaprenylphosphate N-acetylglucosamine -1-phosphate transferase (EC 2.7.8.33), encoded by ERR2221273.contigs.RAST.CDS.2694. MetaNetX MNXR81467.
- UDP-N-acetylmuramoyl-L-alanyl-gamma-D-glutamyl-L-lysyl-D-alanyl-D-alanine + Undecaprenyl phosphate → Undecaprenyl-diphospho-N-acetylmuramoyl-L-alanyl-gamma-D-glutamyl-L-lysyl-D-alanyl-D-alanine + UMP in the cytosol. phospho-N-acetylmuramoyl-pentapeptide-transferase (gamma-glutamate) (EC 2.7.8.13), encoded by ERR2221273.contigs.RAST.CDS.722. MetaNetX MNXR55822.
- Undecaprenyl-diphospho-N-acetylmuramoyl-L-alanyl-gamma-D-glutamyl-L-lysyl-D-alanyl-D-alanine + UDP-N-acetyl-alpha-D-glucosamine(2-) → H+ + Undecaprenyl-diphospho-N-acetylmuramoyl-(N-acetylglucosamine)-L-alanyl-gamma-D-glutamyl-L-lysyl-D-alanyl-D-alanine + UDP in the cytosol. UDP-N-acetylglucosamine-N-acetylmuramyl-(pentapeptide)pyrophosphoryl-undecaprenol N-acetylglucosamine transferase (EC 2.4.1.227), encoded by ERR2221273.contigs.RAST.CDS.725. MetaNetX MNXR55984.
- ATP + Ammonium + Undecaprenyl-diphospho-N-acetylmuramoyl-(N-acetylglucosamine)-L-alanyl-gamma-D-glutamyl-L-lysyl-D-alanyl-D-alanine → ADP + H+ + phosphate + Undecaprenyl-diphospho-N-acetylmuramoyl-(N-acetylglucosamine)-L-alanyl-D-isoglutaminyl-L-lysyl-D-alanyl-D-alanine in the cytosol. glutamine synthetase (uaaGgla) (EC 6.3.1.2), encoded by ERR2221273.contigs.RAST.CDS.4047. MetaNetX MNXR83020.
- Farnesyl diphosphate + 8 Isopentenyl diphosphate → 8 Diphosphate + Undecaprenyl diphosphate in the cytosol. Undecaprenyl diphosphate synthase (EC 2.5.1.31), encoded by ERR2221273.contigs.RAST.CDS.2766 or ERR2221273.contigs.RAST.CDS.1362. MetaNetX MNXR55990.

Genes: ERR2221273.contigs.RAST.CDS.2694, ERR2221273.contigs.RAST.CDS.4047, ERR2221273.contigs.RAST.CDS.722, ERR2221273.contigs.RAST.CDS.3383, ERR2221273.contigs.RAST.CDS.2494, ERR2221273.contigs.RAST.CDS.822, ERR2221273.contigs.RAST.CDS.1436, ERR2221273.contigs.RAST.CDS.2515, ERR2221273.contigs.RAST.CDS.543, ERR2221273.contigs.RAST.CDS.3024, ERR2221273.contigs.RAST.CDS.721, ERR2221273.contigs.RAST.CDS.725, ERR2221273.contigs.RAST.CDS.723, ERR2221273.contigs.RAST.CDS.726, ERR2221273.contigs.RAST.CDS.2970, ERR2221273.contigs.RAST.CDS.448, ERR2221273.contigs.RAST.CDS.2766, ERR2221273.contigs.RAST.CDS.1362

Subsystem: Cell wall biosynthesis